One subsystem of E. coli iJR904 (bioasp/meneco-pp), a genome-scale metabolic model of an organism or community that the file does not name: 25 reactions.
The model file names no subsystems; reactions are grouped by the subsystem or pathway that their identifiers have in BiGG, VMH, KEGG or MetaCyc, so a group may be only a fragment of its pathway.

reaction | equation | compartment | EC | gene rule | PMID
D-alanine-D-alanine dipeptidase | D-Alanyl-D-alanine + H2O → 2 ala-D | cytosol | 3.4.13.22 | - | -
Murein D,D-endopeptidase (murein5px4p) (periplasm) | H2O + Two disacharide linked murein units, pentapeptide crosslinked tetrapeptide (A2pm->D-ala) (middle of chain) → Two linked disacharide pentapeptide and tetrapeptide murein units (uncrosslinked, middle of chain) | periplasm | - | - | -
Murein L,D-endopeptidase (murein3px3p) (periplasm) | H2O + Two disacharide linked murein units, tripeptide crosslinked tripeptide (A2pm->A2pm) (middle of chain) → Two linked disacharide tripeptide murein units (uncrosslinked, middle of chain) | periplasm | - | - | -
Murein lytic transglycosylase (murein3p3p) (periplasm) | Two linked disacharide tripeptide murein units (uncrosslinked, middle of chain) → 2 N-Acetyl-D-glucosamine(anhydrous)N-Acetylmuramyl-tripeptide | periplasm | - | - | -
N-Acetyl-D-glucosamine(anhydrous)N-Acetylmuramyl-tripeptide amidase (periplasm) | N-Acetyl-D-glucosamine(anhydrous)N-Acetylmuramyl-tripeptide + H2O → L-alanine-D-glutamate-meso-2,6-diaminoheptanedioate + N-Acetyl-D-glucosamine(anhydrous)N-Acetylmuramic acid | periplasm | - | - | -
Tripeptide (LalaDgluMdap) transport via ABC system (periplasm) | ATP C10H12N5O13P3 [cytosol] + H2O [cytosol] + L-alanine-D-glutamate-meso-2,6-diaminoheptanedioate [periplasm] → ADP C10H12N5O10P2 [cytosol] + H+ [cytosol] + L-alanine-D-glutamate-meso-2,6-diaminoheptanedioate [cytosol] + Phosphate [cytosol] | several | - | - | -
L-alanyl-gamma-D-glutamyl-meso-diaminopimelate hydrolase | L-alanine-D-glutamate-meso-2,6-diaminoheptanedioate + H2O → L-alanine-D-glutamate + Meso-2,6-Diaminoheptanedioate | cytosol | - | - | -
L-alanyl-gamma-glutamate epimerase | L-alanine-D-glutamate ⇌ L-alanine-L-glutamate | cytosol | 5.1.1.20 | - | -
L-alanyl-gamma-L-glutamate peptidase | L-alanine-L-glutamate + H2O → glu-L + ala-L | cytosol | 3.4.13.18 | - | -
UDP-N-acetylmuramate:L-alanyl-gamma-D-glutamyl-meso-diaminopimelate ligase | L-alanine-D-glutamate-meso-2,6-diaminoheptanedioate + ATP C10H12N5O13P3 + UDP-N-acetylmuramate → ADP C10H12N5O10P2 + H+ + UDP-N-acetylmuramoyl-L-alanyl-D-gamma-glutamyl-meso-2,6-diaminopimelate + Phosphate | cytosol | - | - | -
GlcNAc-anhMurNAc transport in via proton symport (periplasm) | N-Acetyl-D-glucosamine(anhydrous)N-Acetylmuramic acid [periplasm] + H+ [periplasm] → H+ [cytosol] + N-Acetyl-D-glucosamine(anhydrous)N-Acetylmuramic acid [cytosol] | several | - | - | -
N-Acetyl-D-glucosamine(anhydrous)N-Acetylmuramyl beta -1,4-N-acetylglucosaminidase | N-Acetyl-D-glucosamine(anhydrous)N-Acetylmuramic acid + H2O → N-Acetyl-D-glucosamine + 1,6-anhydrous-N-Acetylmuramate | cytosol | - | - | -
Murein lytic transglycosylase (murein4p3p) (periplasm) | Two linked disacharide tetrapeptide and tripeptide murein units (uncrosslinked, middle of chain) → N-Acetyl-D-glucosamine(anhydrous)N-Acetylmuramyl-tetrapeptide + N-Acetyl-D-glucosamine(anhydrous)N-Acetylmuramyl-tripeptide | periplasm | - | - | -
N-Acetyl-D-glucosamine(anhydrous)N-Acetylmuramyl-tetrapeptide amidase (periplasm) | N-Acetyl-D-glucosamine(anhydrous)N-Acetylmuramyl-tetrapeptide + H2O → L-alanine-D-glutamate-meso-2,6-diaminoheptanedioate-D-alanine + N-Acetyl-D-glucosamine(anhydrous)N-Acetylmuramic acid | periplasm | - | - | -
Tetrapeptide L,D-carboxypeptidase (periplasm) | L-alanine-D-glutamate-meso-2,6-diaminoheptanedioate-D-alanine + H2O → L-alanine-D-glutamate-meso-2,6-diaminoheptanedioate + ala-D | periplasm | - | - | -
Tetrapeptide (LalaDgluMdapDala) transport via ABC system (periplasm) | ATP C10H12N5O13P3 [cytosol] + H2O [cytosol] + L-alanine-D-glutamate-meso-2,6-diaminoheptanedioate-D-alanine [periplasm] → ADP C10H12N5O10P2 [cytosol] + L-alanine-D-glutamate-meso-2,6-diaminoheptanedioate-D-alanine [cytosol] + H+ [cytosol] + Phosphate [cytosol] | several | - | - | -
Tetrapeptide L,D-carboxypeptidase | L-alanine-D-glutamate-meso-2,6-diaminoheptanedioate-D-alanine + H2O → L-alanine-D-glutamate-meso-2,6-diaminoheptanedioate + ala-D | cytosol | - | - | -
GlcNAc-anhMurNAc tetrapeptide transport in via proton symport (periplasm) | N-Acetyl-D-glucosamine(anhydrous)N-Acetylmuramyl-tetrapeptide [periplasm] + H+ [periplasm] → H+ [cytosol] + N-Acetyl-D-glucosamine(anhydrous)N-Acetylmuramyl-tetrapeptide [cytosol] | several | - | - | -
N-Acetyl-D-glucosamine(anhydrous)N-Acetylmuramyl-tetrapeptide L,D-carboxypeptidase | N-Acetyl-D-glucosamine(anhydrous)N-Acetylmuramyl-tetrapeptide + H2O → N-Acetyl-D-glucosamine(anhydrous)N-Acetylmuramyl-tripeptide + ala-D | cytosol | - | - | -
N-Acetyl-D-glucosamine(anhydrous)N-Acetylmuramyl-tripeptide amidase | N-Acetyl-D-glucosamine(anhydrous)N-Acetylmuramyl-tripeptide + H2O → L-alanine-D-glutamate-meso-2,6-diaminoheptanedioate + N-Acetyl-D-glucosamine(anhydrous)N-Acetylmuramic acid | cytosol | - | - | -
N-Acetyl-D-glucosamine(anhydrous)N-Acetylmuramyl-tripeptide beta -1,4-N-acetylglucosaminidase | N-Acetyl-D-glucosamine(anhydrous)N-Acetylmuramyl-tripeptide + H2O → 1,6-anhydrous-N-Acetylmuramyl-tripeptide + N-Acetyl-D-glucosamine | cytosol | - | - | -
Anhydrous-N-Acetylmuramyl-tripeptide amidase | 1,6-anhydrous-N-Acetylmuramyl-tripeptide + H2O → L-alanine-D-glutamate-meso-2,6-diaminoheptanedioate + 1,6-anhydrous-N-Acetylmuramate | cytosol | - | - | -
N-Acetyl-D-glucosamine(anhydrous)N-Acetylmuramyl-tetrapeptide beta -1,4-N-acetylglucosaminidase | N-Acetyl-D-glucosamine(anhydrous)N-Acetylmuramyl-tetrapeptide + H2O → N-Acetyl-D-glucosamine + 1,6-anhydrous-N-Acetylmuramyl-tetrapeptide | cytosol | - | - | -
Anhydrous-N-Acetylmuramyl-tetrapeptide amidase | 1,6-anhydrous-N-Acetylmuramyl-tetrapeptide + H2O → L-alanine-D-glutamate-meso-2,6-diaminoheptanedioate-D-alanine + 1,6-anhydrous-N-Acetylmuramate | cytosol | - | - | -
Anhydrous-N-Acetylmuramyl-tetrapeptide L,D-carboxypeptidase | 1,6-anhydrous-N-Acetylmuramyl-tetrapeptide + H2O → 1,6-anhydrous-N-Acetylmuramyl-tripeptide + ala-D | cytosol | - | - | -

Subsystem: Murein Recycling